# Biosynthesis of secondary metabolites - Mycobacterium leprae Br4923 (part 1 of 2)
KEGG pathway mlb01110
Organism: Mycobacterium leprae Br4923 (Prokaryotes > Bacteria > Actinomycetota > Mycobacterium)
Genes are placed on KEGG's reference pathway by orthology. The organism may not use every step.
Only part of this genome's gene assignments is listed here.
Class: Pathway map

Valine/isoleucine biosynthesis, pyruvate => valine / 2-oxobutanoate => isoleucine (module M00019, complete in this genome):
Step 1: Pyruvate <=> (S)-2-Acetolactate. (S)-2-Acetolactate + CO2 <=> 2 Pyruvate (R00226, EC 2.2.1.6). Catalysed by acetolactate synthase I/II/III large subunit: ilvX (MLBr00354), ilvB (MLBr01696); acetolactate synthase I/III small subunit: ilvN (MLBr01695).
Step 2: (S)-2-Acetolactate <=> 3-Hydroxy-3-methyl-2-oxobutanoic acid (R05071, EC 1.1.1.86). Catalysed by ketol-acid reductoisomerase: ilvC (MLBr01694).
Step 3: 3-Hydroxy-3-methyl-2-oxobutanoic acid <=> (R)-2,3-Dihydroxy-3-methylbutanoate. (R)-2,3-Dihydroxy-3-methylbutanoate + NADP+ <=> 3-Hydroxy-3-methyl-2-oxobutanoic acid + NADPH + H+ (R04440, EC 1.1.1.86). Catalysed by ketol-acid reductoisomerase: ilvC.
  Alternative to steps 2-3: (S)-2-Acetolactate => (R)-2,3-Dihydroxy-3-methylbutanoate. (R)-2,3-Dihydroxy-3-methylbutanoate + NADP+ <=> (S)-2-Acetolactate + NADPH + H+ (R04439, EC 1.1.1.86). Catalysed by ketol-acid reductoisomerase: ilvC.
Step 4: (R)-2,3-Dihydroxy-3-methylbutanoate <=> 3-Methyl-2-oxobutanoic acid. (R)-2,3-Dihydroxy-3-methylbutanoate <=> 3-Methyl-2-oxobutanoic acid + H2O (R04441, EC 4.2.1.9). Catalysed by dihydroxy-acid dehydratase: ilvD (MLBr02608).
Step 5: 3-Methyl-2-oxobutanoic acid <=> L-Valine. L-Valine + 2-Oxoglutarate <=> 3-Methyl-2-oxobutanoic acid + L-Glutamate (R01214, EC 2.6.1.42). Catalysed by branched-chain amino acid aminotransferase: ilvE (MLBr00866).
Step 6: New starting compound: 2-Oxobutanoate <=> (S)-2-Aceto-2-hydroxybutanoate. Pyruvate + 2-Oxobutanoate <=> (S)-2-Aceto-2-hydroxybutanoate + CO2 (R08648, EC 2.2.1.6). Catalysed by acetolactate synthase I/II/III large subunit: ilvX, ilvB; acetolactate synthase I/III small subunit: ilvN.
Step 7: (S)-2-Aceto-2-hydroxybutanoate <=> (R)-3-Hydroxy-3-methyl-2-oxopentanoate (R05069, EC 1.1.1.86). Catalysed by ketol-acid reductoisomerase: ilvC.
Step 8: (R)-3-Hydroxy-3-methyl-2-oxopentanoate <=> (R)-2,3-Dihydroxy-3-methylpentanoate. (R)-2,3-Dihydroxy-3-methylpentanoate + NADP+ <=> (R)-3-Hydroxy-3-methyl-2-oxopentanoate + NADPH + H+ (R05068, EC 1.1.1.86). Catalysed by ketol-acid reductoisomerase: ilvC.
Step 9: (R)-2,3-Dihydroxy-3-methylpentanoate <=> (S)-3-Methyl-2-oxopentanoic acid. (R)-2,3-Dihydroxy-3-methylpentanoate <=> (S)-3-Methyl-2-oxopentanoic acid + H2O (R05070, EC 4.2.1.9). Catalysed by dihydroxy-acid dehydratase: ilvD.
Step 10: (S)-3-Methyl-2-oxopentanoic acid <=> L-Isoleucine. L-Isoleucine + 2-Oxoglutarate <=> (S)-3-Methyl-2-oxopentanoic acid + L-Glutamate (R02199, EC 2.6.1.42). Catalysed by branched-chain amino acid aminotransferase: ilvE.

Histidine biosynthesis, PRPP => histidine (module M00026, complete in this genome):
Step 1: 5-Phospho-alpha-D-ribose 1-diphosphate <=> 1-(5-Phospho-D-ribosyl)-ATP. 1-(5-Phospho-D-ribosyl)-ATP + Diphosphate <=> ATP + 5-Phospho-alpha-D-ribose 1-diphosphate (R01071, EC 2.4.2.17). Catalysed by ATP phosphoribosyltransferase: hisG (MLBr01310).
Step 2: 1-(5-Phospho-D-ribosyl)-ATP <=> Phosphoribosyl-AMP. 1-(5-Phospho-D-ribosyl)-ATP + H2O <=> Phosphoribosyl-AMP + Diphosphate (R04035, EC 3.6.1.31). Catalysed by phosphoribosyl-ATP pyrophosphohydrolase: hisE (MLBr01309).
Step 3: Phosphoribosyl-AMP <=> 5-(5-Phospho-D-ribosylaminoformimino)-1-(5-phosphoribosyl)-imidazole-4-carboxamide. Phosphoribosyl-AMP + H2O <=> 5-(5-Phospho-D-ribosylaminoformimino)-1-(5-phosphoribosyl)-imidazole-4-carboxamide (R04037, EC 3.5.4.19). Catalysed by phosphoribosyl-AMP cyclohydrolase: hisI (MLBr01264).
Step 4: 5-(5-Phospho-D-ribosylaminoformimino)-1-(5-phosphoribosyl)-imidazole-4-carboxamide <=> N-(5'-Phospho-D-1'-ribulosylformimino)-5-amino-1-(5''-phospho-D-ribosyl)-4-imidazolecarboxamide (R04640, EC 5.3.1.16). Catalysed by phosphoribosyl isomerase A: hisA (MLBr01261).
Step 5: N-(5'-Phospho-D-1'-ribulosylformimino)-5-amino-1-(5''-phospho-D-ribosyl)-4-imidazolecarboxamide <=> D-erythro-1-(Imidazol-4-yl)glycerol 3-phosphate. N-(5'-Phospho-D-1'-ribulosylformimino)-5-amino-1-(5''-phospho-D-ribosyl)-4-imidazolecarboxamide + L-Glutamine <=> D-erythro-1-(Imidazol-4-yl)glycerol 3-phosphate + 1-(5'-Phosphoribosyl)-5-amino-4-imidazolecarboxamide + L-Glutamate (R04558, EC 4.3.2.10). Catalysed by imidazole glycerol-phosphate synthase subunit HisF: hisF (MLBr01263); imidazole glycerol-phosphate synthase subunit HisH: hisH (MLBr01260).
Step 6: D-erythro-1-(Imidazol-4-yl)glycerol 3-phosphate <=> 3-(Imidazol-4-yl)-2-oxopropyl phosphate. D-erythro-1-(Imidazol-4-yl)glycerol 3-phosphate <=> 3-(Imidazol-4-yl)-2-oxopropyl phosphate + H2O (R03457, EC 4.2.1.19). Catalysed by imidazoleglycerol-phosphate dehydratase: hisB (MLBr01259).
Step 7: 3-(Imidazol-4-yl)-2-oxopropyl phosphate <=> L-Histidinol phosphate. L-Histidinol phosphate + 2-Oxoglutarate <=> 3-(Imidazol-4-yl)-2-oxopropyl phosphate + L-Glutamate (R03243, EC 2.6.1.9). Catalysed by histidinol-phosphate aminotransferase: hisC (MLBr01258).
Step 8: L-Histidinol phosphate <=> L-Histidinol. L-Histidinol phosphate + H2O <=> L-Histidinol + Orthophosphate (R03013, EC 3.1.3.15). Catalysed by histidinol-phosphatase: MLBr00662.
Step 9: L-Histidinol <=> L-Histidinal. L-Histidinol + NAD+ <=> L-Histidinal + NADH + H+ (R03012, EC 1.1.1.23). Catalysed by histidinol dehydrogenase: hisD (MLBr01257).
Step 10: L-Histidinal <=> L-Histidine. L-Histidinal + H2O + NAD+ <=> L-Histidine + NADH + H+ (R01163, EC 1.1.1.23). Catalysed by histidinol dehydrogenase: hisD.

Glyoxylate cycle (module M00012, complete in this genome):
Step 1: Acetyl-CoA + Oxaloacetate <=> Citrate. Citrate + CoA <=> Acetyl-CoA + H2O + Oxaloacetate (R00351, EC 2.3.3.1). Catalysed by citrate synthase: gltA2 (MLBr02130).
Step 2: Citrate <=> cis-Aconitate. Citrate <=> cis-Aconitate + H2O (R01325, EC 4.2.1.3). Catalysed by aconitate hydratase A / 2-methylisocitrate dehydratase: acn (MLBr01814).
Step 3: cis-Aconitate <=> Isocitrate. Isocitrate <=> cis-Aconitate + H2O (R01900, EC 4.2.1.3). Catalysed by aconitate hydratase A / 2-methylisocitrate dehydratase: acn.
Step 4: Isocitrate <=> Glyoxylate. Isocitrate <=> Succinate + Glyoxylate (R00479, EC 4.1.3.1). Catalysed by isocitrate/methylisocitrate lyase: aceA (MLBr01985).
Step 5: Acetyl-CoA + Glyoxylate <=> (S)-Malate. (S)-Malate + CoA <=> Acetyl-CoA + H2O + Glyoxylate (R00472, EC 2.3.3.9). Catalysed by malate synthase: glcB (MLBr02069).
Step 6: (S)-Malate <=> Oxaloacetate. (S)-Malate + NAD+ <=> Oxaloacetate + NADH + H+ (R00342, EC 1.1.1.37). Catalysed by malate dehydrogenase: mdh (MLBr01091).

Threonine biosynthesis, aspartate => homoserine => threonine (module M00018, complete in this genome):
Step 1: L-Aspartate <=> 4-Phospho-L-aspartate. ATP + L-Aspartate <=> ADP + 4-Phospho-L-aspartate (R00480, EC 2.7.2.4). Catalysed by aspartate kinase: ask (MLBr02323).
Step 2: 4-Phospho-L-aspartate <=> L-Aspartate 4-semialdehyde. L-Aspartate 4-semialdehyde + Orthophosphate + NADP+ <=> 4-Phospho-L-aspartate + NADPH + H+ (R02291, EC 1.2.1.11). Catalysed by aspartate-semialdehyde dehydrogenase: asd (MLBr02322).
Step 3: L-Aspartate 4-semialdehyde <=> L-Homoserine. L-Homoserine + NAD+ <=> L-Aspartate 4-semialdehyde + NADH + H+ (R01773, EC 1.1.1.3). Catalysed by homoserine dehydrogenase: hom (MLBr01129). Alternatively: L-Homoserine + NADP+ <=> L-Aspartate 4-semialdehyde + NADPH + H+ (R01775, EC 1.1.1.3). Catalysed by homoserine dehydrogenase: hom.
Step 4: L-Homoserine <=> O-Phospho-L-homoserine. ATP + L-Homoserine <=> ADP + O-Phospho-L-homoserine (R01771, EC 2.7.1.39). Catalysed by homoserine kinase: thrB (MLBr01131).
Step 5: O-Phospho-L-homoserine <=> L-Threonine. O-Phospho-L-homoserine + H2O <=> L-Threonine + Orthophosphate (R01466, EC 4.2.3.1). Catalysed by threonine synthase: thrC (MLBr01130).

Leucine biosynthesis, 2-oxoisovalerate => 2-oxoisocaproate (module M00432, complete in this genome):
Step 1: 3-Methyl-2-oxobutanoic acid + Acetyl-CoA <=> alpha-Isopropylmalate. alpha-Isopropylmalate + CoA <=> Acetyl-CoA + 3-Methyl-2-oxobutanoic acid + H2O (R01213, EC 2.3.3.13). Catalysed by 2-isopropylmalate synthase: leuA (MLBr02324).
Step 2: alpha-Isopropylmalate <=> (2R,3S)-3-Isopropylmalate. alpha-Isopropylmalate <=> 2-Isopropylmaleate + H2O (R03968, EC 4.2.1.33). Catalysed by 3-isopropylmalate/(R)-2-methylmalate dehydratase large subunit: leuC (MLBr01685); 3-isopropylmalate/(R)-2-methylmalate dehydratase small subunit: leuD (MLBr01684). Then: (2R,3S)-3-Isopropylmalate <=> 2-Isopropylmaleate + H2O (R04001, EC 4.2.1.33). Catalysed by 3-isopropylmalate/(R)-2-methylmalate dehydratase large subunit: leuC; 3-isopropylmalate/(R)-2-methylmalate dehydratase small subunit: leuD.
Step 3: (2R,3S)-3-Isopropylmalate => 4-Methyl-2-oxopentanoate. (2R,3S)-3-Isopropylmalate + NAD+ <=> (2S)-2-Isopropyl-3-oxosuccinate + NADH + H+ (R04426, EC 1.1.1.85). Catalysed by 3-isopropylmalate dehydrogenase: leuB (MLBr01691). Then: 4-Methyl-2-oxopentanoate + CO2 <=> (2S)-2-Isopropyl-3-oxosuccinate (R01652). Non-enzymatic.

dTDP-L-Rha biosynthesis, Glc-1P => dTDP-L-Rha (module M00793, complete in this genome):
Step 1: D-Glucose 1-phosphate <=> dTDP-glucose. dTTP + D-Glucose 1-phosphate <=> Diphosphate + dTDP-glucose (R02328, EC 2.7.7.24). Catalysed by glucose-1-phosphate thymidylyltransferase: rfbA (MLBr02503).
Step 2: dTDP-glucose <=> dTDP-4-oxo-6-deoxy-D-glucose. dTDP-glucose <=> dTDP-4-oxo-6-deoxy-D-glucose + H2O (R06513, EC 4.2.1.46). Catalysed by dTDP-glucose 4,6-dehydratase: rmlB (MLBr01964).
Step 3: dTDP-4-oxo-6-deoxy-D-glucose <=> dTDP-4-dehydro-beta-L-rhamnose (R06514, EC 5.1.3.13). Catalysed by dTDP-4-dehydrorhamnose 3,5-epimerase: rmlC (MLBr01965).
Step 4: dTDP-4-dehydro-beta-L-rhamnose <=> dTDP-L-rhamnose. dTDP-L-rhamnose + NADP+ <=> dTDP-4-dehydro-beta-L-rhamnose + NADPH + H+ (R02777, EC 1.1.1.133). Catalysed by dTDP-4-dehydrorhamnose reductase: rmlD (MLBr00751).

Cysteine biosynthesis, serine => cysteine (module M00021, complete in this genome):
Step 1: L-Serine <=> O-Acetyl-L-serine. L-Serine + Acetyl-CoA <=> O-Acetyl-L-serine + CoA (R00586, EC 2.3.1.30). Catalysed by serine O-acetyltransferase: cysE (MLBr00838).
Step 2: O-Acetyl-L-serine + Hydrogen sulfide <=> L-Cysteine. O-Acetyl-L-serine + Hydrogen sulfide <=> L-Cysteine + Acetate (R00897, EC 2.5.1.47). Catalysed by cysteine synthase: cysK (MLBr00839).

Heme biosynthesis, plants and bacteria, glutamate => heme (module M00121, partly present):
Step 1: L-Glutamate <=> L-Glutamyl-tRNA(Glu). tRNA(Glu) + L-Glutamate + ATP <=> L-Glutamyl-tRNA(Glu) + Diphosphate + AMP (R05578, EC 6.1.1.17). Catalysed by glutamyl-tRNA synthetase: gltS (MLBr01688).
Step 2: L-Glutamyl-tRNA(Glu) <=> (S)-4-Amino-5-oxopentanoate. L-Glutamyl-tRNA(Glu) + NADPH + H+ <=> (S)-4-Amino-5-oxopentanoate + tRNA(Glu) + NADP+ (R04109, EC 1.2.1.70). Catalysed by glutamyl-tRNA reductase: hemA (MLBr02422).
Step 3: (S)-4-Amino-5-oxopentanoate <=> 5-Aminolevulinate. 5-Aminolevulinate <=> (S)-4-Amino-5-oxopentanoate (R02272, EC 5.4.3.8). Catalysed by glutamate-1-semialdehyde 2,1-aminomutase: hemL (MLBr02414).
Step 4: 5-Aminolevulinate <=> Porphobilinogen. 2 5-Aminolevulinate <=> Porphobilinogen + 2 H2O (R00036, EC 4.2.1.24). Catalysed by porphobilinogen synthase: hemB (MLBr02419).
Step 5: Porphobilinogen <=> Hydroxymethylbilane. 4 Porphobilinogen + H2O <=> Hydroxymethylbilane + 4 Ammonia (R00084, EC 2.5.1.61). Catalysed by hydroxymethylbilane synthase: hemC (MLBr02421).
Step 6: Hydroxymethylbilane <=> Uroporphyrinogen III. Hydroxymethylbilane <=> Uroporphyrinogen III + H2O (R03165, EC 4.2.1.75). Catalysed by uroporphyrinogen III methyltransferase / synthase: hemD (MLBr02420).
Step 7: Uroporphyrinogen III <=> Coproporphyrinogen III. Uroporphyrinogen III <=> Coproporphyrinogen III + 4 CO2 (R03197, EC 4.1.1.37). Catalysed by uroporphyrinogen decarboxylase: hemE (MLBr01043).
Step 8: Coproporphyrinogen III <=> Protoporphyrinogen IX. Reaction R03220 or R06895.
Step 9: Protoporphyrinogen IX <=> Protoporphyrin. Protoporphyrinogen IX + 3 Oxygen <=> Protoporphyrin + 3 Hydrogen peroxide (R03222, EC 1.3.3.4). Catalysed by protoporphyrinogen/coproporphyrinogen III oxidase: hemY (MLBr01044).
Step 10: Protoporphyrin <=> Heme. Protoporphyrin + Fe2+ <=> Heme + 2 H+ (R00310, EC 4.98.1.1). Catalysed by protoporphyrin/coproporphyrin ferrochelatase: hemZ (MLBr01805).

Riboflavin biosynthesis, plants and bacteria, GTP => riboflavin/FMN/FAD (module M00125, partly present):
Step 1: GTP <=> 2,5-Diamino-6-(5-phospho-D-ribosylamino)pyrimidin-4(3H)-one. GTP + 4 H2O <=> Formate + 2,5-Diamino-6-(5-phospho-D-ribosylamino)pyrimidin-4(3H)-one + 2 Orthophosphate (R00425, EC 3.5.4.25). Catalysed by 3,4-dihydroxy 2-butanone 4-phosphate synthase / GTP cyclohydrolase II: ribA (MLBr00559).
Step 2: 2,5-Diamino-6-(5-phospho-D-ribosylamino)pyrimidin-4(3H)-one <=> 5-Amino-6-(5'-phosphoribosylamino)uracil. 2,5-Diamino-6-(5-phospho-D-ribosylamino)pyrimidin-4(3H)-one + H2O <=> 5-Amino-6-(5'-phosphoribosylamino)uracil + Ammonia (R03459, EC 3.5.4.26). Catalysed by diaminohydroxyphosphoribosylaminopyrimidine deaminase / 5-amino-6-(5-phosphoribosylamino)uracil reductase: ribG (MLBr00555).
Step 3: 5-Amino-6-(5'-phosphoribosylamino)uracil <=> 5-Amino-6-(5'-phospho-D-ribitylamino)uracil. 5-Amino-6-(5'-phospho-D-ribitylamino)uracil + NADP+ <=> 5-Amino-6-(5'-phosphoribosylamino)uracil + NADPH + H+ (R03458, EC 1.1.1.193). Catalysed by diaminohydroxyphosphoribosylaminopyrimidine deaminase / 5-amino-6-(5-phosphoribosylamino)uracil reductase: ribG.
Step 4: 5-Amino-6-(5'-phospho-D-ribitylamino)uracil <=> 5-Amino-6-(1-D-ribitylamino)uracil. Reaction R07280.
Step 5: New starting compound: D-Ribulose 5-phosphate <=> L-3,4-Dihydroxybutan-2-one 4-phosphate. D-Ribulose 5-phosphate <=> L-3,4-Dihydroxybutan-2-one 4-phosphate + Formate (R07281, EC 4.1.99.12). Catalysed by 3,4-dihydroxy 2-butanone 4-phosphate synthase / GTP cyclohydrolase II: ribA.
Step 6: 5-Amino-6-(1-D-ribitylamino)uracil + L-3,4-Dihydroxybutan-2-one 4-phosphate <=> 6,7-Dimethyl-8-(D-ribityl)lumazine. 5-Amino-6-(1-D-ribitylamino)uracil + L-3,4-Dihydroxybutan-2-one 4-phosphate <=> 6,7-Dimethyl-8-(D-ribityl)lumazine + 2 H2O + Orthophosphate (R04457, EC 2.5.1.78). Catalysed by 6,7-dimethyl-8-ribityllumazine synthase: ribH (MLBr00560).
Step 7: 6,7-Dimethyl-8-(D-ribityl)lumazine <=> Riboflavin. 2 6,7-Dimethyl-8-(D-ribityl)lumazine <=> Riboflavin + 5-Amino-6-(1-D-ribitylamino)uracil (R00066, EC 2.5.1.9). Catalysed by riboflavin synthase: ribC (MLBr00558).
Step 8: Riboflavin <=> FMN. ATP + Riboflavin <=> ADP + FMN (R00549, EC 2.7.1.26). Catalysed by riboflavin kinase / FMN adenylyltransferase: ribF (MLBr00852).
Step 9: FMN <=> FAD. ATP + FMN <=> Diphosphate + FAD (R00161, EC 2.7.7.2). Catalysed by riboflavin kinase / FMN adenylyltransferase: ribF.

C5 isoprenoid biosynthesis, non-mevalonate pathway (module M00096, partly present):
Step 1: D-Glyceraldehyde 3-phosphate + Pyruvate <=> 1-Deoxy-D-xylulose 5-phosphate. Pyruvate + D-Glyceraldehyde 3-phosphate <=> 1-Deoxy-D-xylulose 5-phosphate + CO2 (R05636, EC 2.2.1.7). Catalysed by 1-deoxy-D-xylulose-5-phosphate synthase: dxs (MLBr01038).
Step 2: 1-Deoxy-D-xylulose 5-phosphate <=> 2-C-Methyl-D-erythritol 4-phosphate. 2-C-Methyl-D-erythritol 4-phosphate + NADP+ <=> 1-Deoxy-D-xylulose 5-phosphate + NADPH + H+ (R05688, EC 1.1.1.267). Catalysed by 1-deoxy-D-xylulose-5-phosphate reductoisomerase: MLBr01583.
Step 3: 2-C-Methyl-D-erythritol 4-phosphate <=> 4-(Cytidine 5'-diphospho)-2-C-methyl-D-erythritol. 2-C-Methyl-D-erythritol 4-phosphate + CTP <=> 4-(Cytidine 5'-diphospho)-2-C-methyl-D-erythritol + Diphosphate (R05633, EC 2.7.7.60). Catalysed by 2-C-methyl-D-erythritol 4-phosphate cytidylyltransferase: MLBr00321.
Step 4: 4-(Cytidine 5'-diphospho)-2-C-methyl-D-erythritol <=> 2-Phospho-4-(cytidine 5'-diphospho)-2-C-methyl-D-erythritol. 4-(Cytidine 5'-diphospho)-2-C-methyl-D-erythritol + ATP <=> 2-Phospho-4-(cytidine 5'-diphospho)-2-C-methyl-D-erythritol + ADP (R05634, EC 2.7.1.148). Catalysed by 4-diphosphocytidyl-2-C-methyl-D-erythritol kinase: MLBr00242.
Step 5: 2-Phospho-4-(cytidine 5'-diphospho)-2-C-methyl-D-erythritol <=> 2-C-Methyl-D-erythritol 2,4-cyclodiphosphate. 2-Phospho-4-(cytidine 5'-diphospho)-2-C-methyl-D-erythritol <=> 2-C-Methyl-D-erythritol 2,4-cyclodiphosphate + CMP (R05637, EC 4.6.1.12). Catalysed by 2-C-methyl-D-erythritol 2,4-cyclodiphosphate synthase: MLBr00322.
Step 6: 2-C-Methyl-D-erythritol 2,4-cyclodiphosphate <=> 1-Hydroxy-2-methyl-2-butenyl 4-diphosphate. 2-C-Methyl-D-erythritol 2,4-cyclodiphosphate + 2 Reduced ferredoxin <=> 1-Hydroxy-2-methyl-2-butenyl 4-diphosphate + H2O + 2 Oxidized ferredoxin (R08689, EC 1.17.7.1). Catalysed by (E)-4-hydroxy-3-methylbut-2-enyl-diphosphate synthase: gcpE (MLBr01581). Alternatively: 1-Hydroxy-2-methyl-2-butenyl 4-diphosphate + H2O + Oxidized flavodoxin <=> 2-C-Methyl-D-erythritol 2,4-cyclodiphosphate + Reduced flavodoxin (R10859, EC 1.17.7.3). Catalysed by (E)-4-hydroxy-3-methylbut-2-enyl-diphosphate synthase: gcpE.
Step 7: 1-Hydroxy-2-methyl-2-butenyl 4-diphosphate <=> Isopentenyl diphosphate. 1-Hydroxy-2-methyl-2-butenyl 4-diphosphate + 2 Reduced ferredoxin + 2 H+ <=> Isopentenyl diphosphate + 2 Oxidized ferredoxin + H2O (R05884, EC 1.17.7.4). Catalysed by 4-hydroxy-3-methylbut-2-en-1-yl diphosphate reductase: lytB2 (MLBr01938).
Step 8: Isopentenyl diphosphate <=> Dimethylallyl diphosphate. Reaction R01123.

Menaquinone biosynthesis, chorismate (+ polyprenyl-PP) => menaquinol (module M00116, partly present):
Step 1: Chorismate <=> Isochorismate (R01717, EC 5.4.4.2). Catalysed by isochorismate synthase: entC (MLBr00808).
Step 2: Isochorismate <=> 2-Succinyl-5-enolpyruvyl-6-hydroxy-3-cyclohexene-1-carboxylate. Isochorismate + 2-Oxoglutarate <=> 2-Succinyl-5-enolpyruvyl-6-hydroxy-3-cyclohexene-1-carboxylate + CO2 (R08165, EC 2.2.1.9). Catalysed by 2-succinyl-5-enolpyruvyl-6-hydroxy-3-cyclohexene-1-carboxylate synthase: menD (MLBr02270).
Step 3: 2-Succinyl-5-enolpyruvyl-6-hydroxy-3-cyclohexene-1-carboxylate <=> (1R,6R)-6-Hydroxy-2-succinylcyclohexa-2,4-diene-1-carboxylate. Reaction R08166.
Step 4: (1R,6R)-6-Hydroxy-2-succinylcyclohexa-2,4-diene-1-carboxylate <=> 2-Succinylbenzoate. 2-Succinylbenzoate + H2O <=> (1R,6R)-6-Hydroxy-2-succinylcyclohexa-2,4-diene-1-carboxylate (R04031, EC 4.2.1.113). Catalysed by o-succinylbenzoate synthase: MLBr02268.
Step 5: 2-Succinylbenzoate <=> 2-Succinylbenzoyl-CoA. ATP + 2-Succinylbenzoate + CoA <=> AMP + Diphosphate + 2-Succinylbenzoyl-CoA (R04030, EC 6.2.1.26). Catalysed by o-succinylbenzoate---CoA ligase: menE (MLBr02257).
Step 6: 2-Succinylbenzoyl-CoA <=> 1,4-Dihydroxy-2-naphthoyl-CoA. 2-Succinylbenzoyl-CoA <=> 1,4-Dihydroxy-2-naphthoyl-CoA + H2O (R07263, EC 4.1.3.36). Catalysed by naphthoate synthase: menB (MLBr02263).
Step 7: 1,4-Dihydroxy-2-naphthoyl-CoA <=> 1,4-Dihydroxy-2-naphthoate. Reaction R07262.
Step 8: 1,4-Dihydroxy-2-naphthoate + all-trans-Polyprenyl diphosphate <=> Demethylmenaquinol. all-trans-Polyprenyl diphosphate + 1,4-Dihydroxy-2-naphthoate <=> Demethylmenaquinol + Diphosphate + CO2 (R10757, EC 2.5.1.74). Catalysed by 1,4-dihydroxy-2-naphthoate polyprenyltransferase: MLBr02406.
Step 9: Demethylmenaquinol <=> Menaquinol. Demethylmenaquinol + S-Adenosyl-L-methionine <=> Menaquinol + S-Adenosyl-L-homocysteine (R09736, EC 2.1.1.163). Catalysed by demethylmenaquinone methyltransferase / 2-methoxy-6-polyprenyl-1,4-benzoquinol methylase: MLBr02273.

Shikimate pathway, phosphoenolpyruvate + erythrose-4P => chorismate (module M00022, partly present):
Step 1: Phosphoenolpyruvate + D-Erythrose 4-phosphate <=> 2-Dehydro-3-deoxy-D-arabino-heptonate 7-phosphate. Phosphoenolpyruvate + D-Erythrose 4-phosphate + H2O <=> 2-Dehydro-3-deoxy-D-arabino-heptonate 7-phosphate + Orthophosphate (R01826, EC 2.5.1.54). Catalysed by 3-deoxy-7-phosphoheptulonate synthase: aroG (MLBr00896).
Step 2: 2-Dehydro-3-deoxy-D-arabino-heptonate 7-phosphate <=> 3-Dehydroquinate. 2-Dehydro-3-deoxy-D-arabino-heptonate 7-phosphate <=> 3-Dehydroquinate + Orthophosphate (R03083, EC 4.2.3.4). Catalysed by 3-dehydroquinate synthase: aroB (MLBr00518).
Step 3: 3-Dehydroquinate <=> 3-Dehydroshikimate. 3-Dehydroquinate <=> 3-Dehydroshikimate + H2O (R03084, EC 4.2.1.10). Catalysed by 3-dehydroquinate dehydratase II: aroD (MLBr00519).
Step 4: 3-Dehydroshikimate <=> Shikimate. Reaction R02413.
Step 5: Shikimate <=> Shikimate 3-phosphate. ATP + Shikimate <=> ADP + Shikimate 3-phosphate (R02412, EC 2.7.1.71). Catalysed by shikimate kinase: aroK (MLBr00517).
Step 6: Shikimate 3-phosphate <=> 5-O-(1-Carboxyvinyl)-3-phosphoshikimate. Phosphoenolpyruvate + Shikimate 3-phosphate <=> Orthophosphate + 5-O-(1-Carboxyvinyl)-3-phosphoshikimate (R03460, EC 2.5.1.19). Catalysed by 3-phosphoshikimate 1-carboxyvinyltransferase: aroA (MLBr00792).
Step 7: 5-O-(1-Carboxyvinyl)-3-phosphoshikimate <=> Chorismate. 5-O-(1-Carboxyvinyl)-3-phosphoshikimate <=> Chorismate + Orthophosphate (R01714, EC 4.2.3.5). Catalysed by chorismate synthase: aroF (MLBr00516).

Tryptophan biosynthesis, chorismate => tryptophan (module M00023, partly present):
Step 1: Chorismate <=> Anthranilate. Chorismate + Ammonia <=> Anthranilate + Pyruvate + H2O (R00985, EC 4.1.3.27). Catalysed by anthranilate synthase component I: trpE (MLBr01269). Alternatively: Chorismate + L-Glutamine <=> Anthranilate + Pyruvate + L-Glutamate (R00986, EC 4.1.3.27). Catalysed by anthranilate synthase component I: trpE.
Step 2: Anthranilate <=> N-(5-Phospho-D-ribosyl)anthranilate. N-(5-Phospho-D-ribosyl)anthranilate + Diphosphate <=> Anthranilate + 5-Phospho-alpha-D-ribose 1-diphosphate (R01073, EC 2.4.2.18). Catalysed by anthranilate phosphoribosyltransferase: trpD (MLBr00883).
Step 3: N-(5-Phospho-D-ribosyl)anthranilate <=> 1-(2-Carboxyphenylamino)-1-deoxy-D-ribulose 5-phosphate (R03509, EC 5.3.1.24). Catalysed by phosphoribosyl isomerase A: hisA.
Step 4: 1-(2-Carboxyphenylamino)-1-deoxy-D-ribulose 5-phosphate <=> Indoleglycerol phosphate. 1-(2-Carboxyphenylamino)-1-deoxy-D-ribulose 5-phosphate <=> Indoleglycerol phosphate + CO2 + H2O (R03508, EC 4.1.1.48). Catalysed by indole-3-glycerol phosphate synthase: trpC (MLBr01271).
Step 5: Indoleglycerol phosphate <=> L-Tryptophan. L-Serine + Indoleglycerol phosphate <=> L-Tryptophan + D-Glyceraldehyde 3-phosphate + H2O (R02722, EC 4.2.1.20). Catalysed by tryptophan synthase alpha chain: trpA (MLBr01273); tryptophan synthase beta chain: trpB (MLBr01272).

Lysine biosynthesis, DAP aminotransferase pathway, aspartate => lysine (module M00527, partly present):
Step 1: L-Aspartate <=> 4-Phospho-L-aspartate. Reaction R00480 (ask), as in step 1 of module M00018.
Step 2: 4-Phospho-L-aspartate <=> L-Aspartate 4-semialdehyde. Reaction R02291 (asd), as in step 2 of module M00018.
Step 3: L-Aspartate 4-semialdehyde <=> (2S,4S)-4-Hydroxy-2,3,4,5-tetrahydrodipicolinate. L-Aspartate 4-semialdehyde + Pyruvate <=> (2S,4S)-4-Hydroxy-2,3,4,5-tetrahydrodipicolinate + H2O (R10147, EC 4.3.3.7). Catalysed by 4-hydroxy-tetrahydrodipicolinate synthase: dapA (MLBr01513).
Step 4: (2S,4S)-4-Hydroxy-2,3,4,5-tetrahydrodipicolinate <=> 2,3,4,5-Tetrahydrodipicolinate. Reaction R04198 or R04199.
Step 5: 2,3,4,5-Tetrahydrodipicolinate <=> LL-2,6-Diaminoheptanedioate. Reaction R07613.
Step 6: LL-2,6-Diaminoheptanedioate <=> meso-2,6-Diaminoheptanedioate (R02735, EC 5.1.1.7). Catalysed by diaminopimelate epimerase: dapF (MLBr00996).
Step 7: meso-2,6-Diaminoheptanedioate <=> L-Lysine. meso-2,6-Diaminoheptanedioate <=> L-Lysine + CO2 (R00451, EC 4.1.1.20). Catalysed by diaminopimelate decarboxylase: lysA (MLBr01128).

Ornithine-ammonia cycle (module M00978, partly present):
Step 1: Ammonia <=> L-Glutamine. ATP + L-Glutamate + Ammonia <=> ADP + Orthophosphate + L-Glutamine (R00253, EC 6.3.1.2). Catalysed by glutamine synthetase: glnA (MLBr00925), glnA2 (MLBr01631).
Step 2: L-Glutamine <=> Carbamoyl phosphate. 2 ATP + L-Glutamine + HCO3- + H2O <=> 2 ADP + Orthophosphate + L-Glutamate + Carbamoyl phosphate (R00575, EC 6.3.5.5). Catalysed by carbamoyl-phosphate synthase large subunit: carB (MLBr00536); carbamoyl-phosphate synthase small subunit: carA (MLBr00535).
Step 3: Carbamoyl phosphate <=> L-Citrulline. Carbamoyl phosphate + L-Ornithine <=> Orthophosphate + L-Citrulline (R01398, EC 2.1.3.3). Catalysed by ornithine carbamoyltransferase: argF (MLBr01410).
Step 4: L-Citrulline <=> N-(L-Arginino)succinate. ATP + L-Citrulline + L-Aspartate <=> AMP + Diphosphate + N-(L-Arginino)succinate (R01954, EC 6.3.4.5). Catalysed by argininosuccinate synthase: argG (MLBr01412).
Step 5: N-(L-Arginino)succinate <=> L-Arginine. N-(L-Arginino)succinate <=> Fumarate + L-Arginine (R01086, EC 4.3.2.1). Catalysed by argininosuccinate lyase: argH (MLBr01413).
Step 6: L-Arginine <=> CO2 + Ammonia. Reaction R13308.

Pantothenate biosynthesis, valine/L-aspartate => pantothenate (module M00119, partly present):
Step 1: L-Valine <=> 3-Methyl-2-oxobutanoic acid. Reaction R01214 (ilvE), as in step 5 of module M00019.
Step 2: 3-Methyl-2-oxobutanoic acid <=> 2-Dehydropantoate. 5,10-Methylenetetrahydrofolate + 3-Methyl-2-oxobutanoic acid + H2O <=> Tetrahydrofolate + 2-Dehydropantoate (R01226, EC 2.1.2.11). Catalysed by 3-methyl-2-oxobutanoate hydroxymethyltransferase: panB (MLBr01635).
Step 3: 2-Dehydropantoate <=> (R)-Pantoate. Reaction R02472.
Step 4: New starting compound: L-Aspartate <=> beta-Alanine. L-Aspartate <=> beta-Alanine + CO2 (R00489, EC 4.1.1.11). Catalysed by aspartate 1-decarboxylase: panD (MLBr00231).
Step 5: (R)-Pantoate + beta-Alanine <=> Pantothenate. ATP + (R)-Pantoate + beta-Alanine <=> AMP + Diphosphate + Pantothenate (R02473, EC 6.3.2.1). Catalysed by pantoate--beta-alanine ligase: panC (MLBr00230).

Phenylalanine biosynthesis, chorismate => phenylpyruvate => phenylalanine (module M00024, partly present):
Step 1: Chorismate <=> Prephenate (R01715, EC 5.4.99.5). Catalysed by chorismate mutase: MLBr00151.
Step 2: Prephenate <=> Phenylpyruvate. Prephenate <=> Phenylpyruvate + H2O + CO2 (R01373, EC 4.2.1.51). Catalysed by prephenate dehydratase: pheA (MLBr00078).
Step 3: Phenylpyruvate <=> L-Phenylalanine. L-Phenylalanine + 2-Oxoglutarate <=> Phenylpyruvate + L-Glutamate (R00694, EC 2.6.1.9). Catalysed by histidinol-phosphate aminotransferase: hisC.

Further reactions:
  Acetyl-CoA <=> Acetoacetyl-CoA. 2 Acetyl-CoA <=> CoA + Acetoacetyl-CoA (R00238, EC 2.3.1.9). Catalysed by acetyl-CoA C-acetyltransferase: fadA4 (MLBr01158), fadA (MLBr02162), fadA2 (MLBr02564).
  Glycolate + Oxygen <=> Glyoxylate + Hydrogen peroxide (R00475, EC 1.1.3.15). Catalysed by glycolate dehydrogenase FAD-linked subunit: MLBr01103.
  Glycine <=> L-Serine. 5,10-Methylenetetrahydrofolate + Glycine + H2O <=> Tetrahydrofolate + L-Serine (R00945, EC 2.1.2.1). Catalysed by glycine hydroxymethyltransferase: glyA (MLBr01953).
  Glycine <=> Ammonia. Glycine + Tetrahydrofolate + NAD+ <=> 5,10-Methylenetetrahydrofolate + Ammonia + CO2 + NADH + H+ (R01221, EC 1.4.1.27). Catalysed by glycine cleavage system P protein (glycine dehydrogenase): gcvB (MLBr02072); dihydrolipoyl dehydrogenase: lpd (MLBr02387); glycine cleavage system T protein (aminomethyltransferase): gcvT (MLBr00865); glycine cleavage system H protein: gcvH (MLBr02077).
  Chorismate <=> 4-Hydroxybenzoate. 4-Hydroxybenzoate + Pyruvate <=> Chorismate (R01302, EC 4.1.3.40). Catalysed by chorismate lyase: MLBr00133.
  2-Methoxy-6-all-trans-polyprenyl-1,4-benzoquinol <=> 5-Methoxy-2-methyl-3-(all-trans-polyprenyl)benzene-1,4-diol. S-Adenosyl-L-methionine + 2-Methoxy-6-all-trans-polyprenyl-1,4-benzoquinol <=> S-Adenosyl-L-homocysteine + 5-Methoxy-2-methyl-3-(all-trans-polyprenyl)benzene-1,4-diol (R09737, EC 2.1.1.201). Catalysed by demethylmenaquinone methyltransferase / 2-methoxy-6-polyprenyl-1,4-benzoquinol methylase: MLBr02273.
  D-Fructose 6-phosphate <=> D-Mannose 6-phosphate. D-Mannose 6-phosphate <=> D-Fructose 6-phosphate (R00772, EC 5.3.1.8). Catalysed by mannose-6-phosphate isomerase: manA (MLBr00765).
  D-Mannose 6-phosphate <=> D-Mannose 1-phosphate (R01818, EC 5.4.2.8). Catalysed by phosphomannomutase: pmmB (MLBr00706), pmmA (MLBr00763).
  D-Mannose 1-phosphate <=> GDP-mannose. GTP + D-Mannose 1-phosphate <=> Diphosphate + GDP-mannose (R00885, EC 2.7.7.13). Catalysed by mannose-1-phosphate guanylyltransferase: rmlA2 (MLBr00753).
  Uroporphyrinogen III <=> Precorrin 2. 2 S-Adenosyl-L-methionine + Uroporphyrinogen III <=> 2 S-Adenosyl-L-homocysteine + Precorrin 2 (R03194, EC 2.1.1.107). Catalysed by uroporphyrinogen III methyltransferase / synthase: hemD.
  Anthraniloyl-CoA <=> 2-Methylquinolin-4-ol. Anthraniloyl-CoA + 2 Malonyl-CoA <=> 2-Methylquinolin-4-ol + 3 CO2 + 3 CoA (R12049, EC 2.3.1.-). Catalysed by acyl carrier protein: acpM (MLBr01654).
  Indoleglycerol phosphate <=> Indole. Indoleglycerol phosphate <=> Indole + D-Glyceraldehyde 3-phosphate (R02340, EC 4.2.1.20). Catalysed by tryptophan synthase alpha chain: trpA; tryptophan synthase beta chain: trpB.
  L-Methionine <=> S-Adenosyl-L-methionine. Orthophosphate + Diphosphate + S-Adenosyl-L-methionine <=> ATP + L-Methionine + H2O (R00177, EC 2.5.1.6). Catalysed by S-adenosylmethionine synthetase: metK (MLBr00544).
  D-Glucose 1-phosphate <=> ADP-glucose. ATP + D-Glucose 1-phosphate <=> Diphosphate + ADP-glucose (R00948, EC 2.7.7.27). Catalysed by glucose-1-phosphate adenylyltransferase: glgC (MLBr01069).
  Amylose <=> Starch (R02110, EC 2.4.1.18). Catalysed by 1,4-alpha-glucan branching enzyme: MLBr01714.
  Fe-coproporphyrin III <=> Heme. Fe-coproporphyrin III + 2 Hydrogen peroxide <=> Heme + 2 CO2 + 4 H2O (R11522, EC 1.3.98.5). Catalysed by hydrogen peroxide-dependent heme synthase: MLBr01045.
  L-Arogenate <=> L-Phenylalanine. L-Arogenate <=> L-Phenylalanine + H2O + CO2 (R00691, EC 4.2.1.51). Catalysed by prephenate dehydratase: pheA.
  Acyl-carrier protein + Malonyl-CoA <=> Malonyl-[acyl-carrier protein]. Malonyl-CoA + Acyl-carrier protein <=> CoA + Malonyl-[acyl-carrier protein] (R01626, EC 2.3.1.39). Catalysed by [acyl-carrier-protein] S-malonyltransferase: fabD (MLBr01653).
  Links Long-chain acyl-[acyl-carrier protein] + Malonyl-[acyl-carrier protein] and Acyl-carrier protein + Long-chain 3-oxoacyl-[acyl-carrier protein]. Long-chain acyl-[acyl-carrier protein] + Malonyl-[acyl-carrier protein] <=> Long-chain 3-oxoacyl-[acyl-carrier protein] + CO2 + Acyl-carrier protein (R13258, EC 2.3.1.293). Catalysed by meromycolic acid 3-oxoacyl-[acyl-carrier protein] synthase I: kasA (MLBr01655).
  Links Very-long-chain acyl-[acyl-carrier protein] + Malonyl-[acyl-carrier protein] and Acyl-carrier protein + Very-long-chain 3-oxoacyl-[acyl-carrier protein]. Very-long-chain acyl-[acyl-carrier protein] + Malonyl-[acyl-carrier protein] <=> Very-long-chain 3-oxoacyl-[acyl-carrier protein] + CO2 + Acyl-carrier protein (R13262, EC 2.3.1.293). Catalysed by meromycolic acid 3-oxoacyl-[acyl-carrier protein] synthase I: kasA.
  Ultra-long-chain mono-unsaturated acyl-[acyl-carrier protein] + Malonyl-[acyl-carrier protein] <=> Ultra-long-chain mono-unsaturated 3-oxo-fatty acyl-[acyl-carrier protein]. Ultra-long-chain mono-unsaturated acyl-[acyl-carrier protein] + Malonyl-[acyl-carrier protein] <=> Ultra-long-chain mono-unsaturated 3-oxo-fatty acyl-[acyl-carrier protein] + CO2 + Acyl-carrier protein (R13266, EC 2.3.1.293). Catalysed by meromycolic acid 3-oxoacyl-[acyl-carrier protein] synthase I: kasA.
  Ultra-long-chain mono-unsaturated 3-oxo-fatty acyl-[acyl-carrier protein] <=> Ultra-long-chain mono-unsaturated (3R)-3-hydroxyacyl-[acyl-carrier protein]. Ultra-long-chain mono-unsaturated (3R)-3-hydroxyacyl-[acyl-carrier protein] + NADP+ <=> Ultra-long-chain mono-unsaturated 3-oxo-fatty acyl-[acyl-carrier protein] + NADPH + H+ (R13267, EC 1.1.1.-). Catalysed by meromycolic acid 3-oxoacyl-[acyl-carrier protein] reductase: fabG1 (MLBr01807).
  Ultra-long-chain mono-unsaturated (3R)-3-hydroxyacyl-[acyl-carrier protein] <=> Ultra-long-chain mono-unsaturated trans-2-enoyl-[acyl-carrier protein]. Ultra-long-chain mono-unsaturated (3R)-3-hydroxyacyl-[acyl-carrier protein] <=> Ultra-long-chain mono-unsaturated trans-2-enoyl-[acyl-carrier protein] + H2O (R13268, EC 4.2.1.-). Catalysed by meromycolic acid (3R)-3-hydroxyacyl-[acyl-carrier protein] dehydratase HadA: MLBr01910; meromycolic acid (3R)-3-hydroxyacyl-[acyl-carrier protein] dehydratase HadB: MLBr01909.
  Ultra-long-chain mono-unsaturated trans-2-enoyl-[acyl-carrier protein] <=> Ultra-long-chain mono-unsaturated acyl-[acyl-carrier protein]. Ultra-long-chain mono-unsaturated acyl-[acyl-carrier protein] + NAD+ <=> Ultra-long-chain mono-unsaturated trans-2-enoyl-[acyl-carrier protein] + NADH + H+ (R13269, EC 1.3.1.118). Catalysed by meromycolic acid enoyl-[acyl-carrier protein] reductase: inhA (MLBr01806).
  Ultra-long-chain di-unsaturated acyl-[acyl-carrier protein] + Malonyl-[acyl-carrier protein] <=> Ultra-long-chain di-unsaturated 3-oxo-fatty acyl-[acyl-carrier protein]. Ultra-long-chain di-unsaturated acyl-[acyl-carrier protein] + Malonyl-[acyl-carrier protein] <=> Ultra-long-chain di-unsaturated 3-oxo-fatty acyl-[acyl-carrier protein] + CO2 + Acyl-carrier protein (R13270, EC 2.3.1.294). Catalysed by meromycolic acid 3-oxoacyl-[acyl-carrier protein] synthase II: kasB (MLBr01656).
  Ultra-long-chain di-unsaturated 3-oxo-fatty acyl-[acyl-carrier protein] <=> Ultra-long-chain di-unsaturated (3R)-3-hydroxyacyl-[acyl-carrier protein]. Ultra-long-chain di-unsaturated (3R)-3-hydroxyacyl-[acyl-carrier protein] + NADP+ <=> Ultra-long-chain di-unsaturated 3-oxo-fatty acyl-[acyl-carrier protein] + NADPH + H+ (R13271, EC 1.1.1.-). Catalysed by meromycolic acid 3-oxoacyl-[acyl-carrier protein] reductase: fabG1.
  Ultra-long-chain di-unsaturated (3R)-3-hydroxyacyl-[acyl-carrier protein] <=> Ultra-long-chain di-unsaturated trans-2-enoyl-[acyl-carrier protein]. Ultra-long-chain di-unsaturated (3R)-3-hydroxyacyl-[acyl-carrier protein] <=> Ultra-long-chain di-unsaturated trans-2-enoyl-[acyl-carrier protein] + H2O (R13272, EC 4.2.1.-). Catalysed by meromycolic acid (3R)-3-hydroxyacyl-[acyl-carrier protein] dehydratase HadB: MLBr01909; meromycolic acid (3R)-3-hydroxyacyl-[acyl-carrier protein] dehydratase HadC: MLBr01908; meromycolic acid (3R)-3-hydroxyacyl-[acyl-carrier protein] dehydratase HadD: MLBr02425.
  Ultra-long-chain di-unsaturated trans-2-enoyl-[acyl-carrier protein] <=> Ultra-long-chain di-unsaturated acyl-[acyl-carrier protein]. Ultra-long-chain di-unsaturated acyl-[acyl-carrier protein] + NAD+ <=> Ultra-long-chain di-unsaturated trans-2-enoyl-[acyl-carrier protein] + NADH + H+ (R13273, EC 1.3.1.118). Catalysed by meromycolic acid enoyl-[acyl-carrier protein] reductase: inhA.
